A KEGG organism pathway
Organism: Klebsiella michiganensis M1 (Prokaryotes > Bacteria > Enterobacteria > Klebsiella)
Projected from a reference pathway through KEGG orthologs, so not all of it need apply to this organism.

Reaction sequence 1:
1) Ascorbate => L-Ascorbate 6-phosphate. Protein N(pi)-phospho-L-histidine + Ascorbate <=> Protein histidine + L-Ascorbate 6-phosphate (R07671, EC 2.7.1.194). Catalysed by ascorbate PTS system EIIA or EIIAB component: HR38_24595, HR38_07645, HR38_05535, HR38_14460, HR38_19140; ascorbate PTS system EIIB component: HR38_24590, HR38_07640, HR38_05515, HR38_14480, HR38_19135; ascorbate PTS system EIIC component: HR38_24585, HR38_07635, HR38_05520, HR38_14475, HR38_19130.
2) L-Ascorbate 6-phosphate => 3-Dehydro-L-gulonate 6-phosphate. L-Ascorbate 6-phosphate + H2O <=> 3-Dehydro-L-gulonate 6-phosphate (R07677, EC 3.1.1.-). Catalysed by L-ascorbate 6-phosphate lactonase: HR38_07630.
3) 3-Dehydro-L-gulonate 6-phosphate => L-Xylulose 5-phosphate. 3-Dehydro-L-gulonate 6-phosphate + H+ <=> L-Xylulose 5-phosphate + CO2 (R07125, EC 4.1.1.85). Catalysed by 3-dehydro-L-gulonate-6-phosphate decarboxylase: ulaD (HR38_07650), sgbH (HR38_04195).
4) L-Xylulose 5-phosphate => L-Ribulose 5-phosphate. L-Ribulose 5-phosphate <=> L-Xylulose 5-phosphate (R03244, EC 5.1.3.22). Catalysed by L-ribulose-5-phosphate 3-epimerase: HR38_07655, HR38_04200, HR38_13245.
5) L-Ribulose 5-phosphate <=> D-Xylulose 5-phosphate (R05850, EC 5.1.3.4). Catalysed by L-ribulose-5-phosphate 4-epimerase: araD (HR38_07660), HR38_29670, araD (HR38_13250), araD (HR38_04205), araD (HR38_09485).

Reaction sequence 2:
1) UDP-glucose => UDP-glucuronate. UDP-glucose + H2O + 2 NAD+ <=> UDP-glucuronate + 2 NADH + 2 H+ (R00286, EC 1.1.1.22). Catalysed by UDPglucose 6-dehydrogenase: HR38_23205.
2) UDP-glucuronate <=> UDP-D-galacturonate (R01385, EC 5.1.3.6). Catalysed by UDP-glucuronate 4-epimerase: HR38_23195.

Further reactions:
- D-Glucarate <=> 5-Dehydro-4-deoxy-D-glucarate. D-Glucarate <=> 5-Dehydro-4-deoxy-D-glucarate + H2O (R02752, EC 4.2.1.40). Catalysed by glucarate dehydratase: gudD (HR38_27300).
- 5-Dehydro-4-deoxy-D-glucarate <=> 2-Hydroxy-3-oxopropanoate + Pyruvate. 5-Dehydro-4-deoxy-D-glucarate <=> Pyruvate + 2-Hydroxy-3-oxopropanoate (R02754, EC 4.1.2.20). Catalysed by 2-dehydro-3-deoxyglucarate aldolase: HR38_02030.
- 2-Hydroxy-3-oxopropanoate + Pyruvate <=> 2-Dehydro-3-deoxy-D-glucarate (R03277, EC 4.1.2.20). Catalysed by 2-dehydro-3-deoxyglucarate aldolase: HR38_02030.
- D-Glucarate <=> 2-Dehydro-3-deoxy-D-glucarate. D-Glucarate <=> 2-Dehydro-3-deoxy-D-glucarate + H2O (R08056, EC 4.2.1.40). Catalysed by glucarate dehydratase: gudD.
- L-Galactonate => D-Tagaturonate. L-Galactonate + NAD+ <=> D-Tagaturonate + NADH + H+ (R12146, EC 1.1.1.414). Catalysed by L-galactonate 5-dehydrogenase: HR38_08850.
- 3-Dehydro-L-gulonate <=> (4R,5S)-4,5,6-Trihydroxy-2,3-dioxohexanoate. 3-Dehydro-L-gulonate + NAD+ <=> (4R,5S)-4,5,6-Trihydroxy-2,3-dioxohexanoate + NADH + H+ (R02637, EC 1.1.1.130). Catalysed by 3-dehydro-L-gulonate 2-dehydrogenase: HR38_04170.
- 3-Dehydro-L-gulonate <=> (4R,5S)-4,5,6-Trihydroxy-2,3-dioxohexanoate. 3-Dehydro-L-gulonate + NADP+ <=> (4R,5S)-4,5,6-Trihydroxy-2,3-dioxohexanoate + NADPH + H+ (R02639, EC 1.1.1.130). Catalysed by 3-dehydro-L-gulonate 2-dehydrogenase: HR38_04170.
- D-Galactarate <=> 5-Dehydro-4-deoxy-D-glucarate. D-Galactarate <=> 5-Dehydro-4-deoxy-D-glucarate + H2O (R05608, EC 4.2.1.42). Catalysed by galactarate dehydratase: garD (HR38_02040); L-talarate/galactarate dehydratase: HR38_18235.
- 3-Dehydro-L-gulonate => 3-Dehydro-L-gulonate 6-phosphate. 3-Dehydro-L-gulonate + ATP <=> 3-Dehydro-L-gulonate 6-phosphate + ADP (R07127, EC 2.7.1.53). Catalysed by L-xylulokinase: HR38_19290, HR38_04190.

This pathway is Ascorbate and aldarate metabolism - Klebsiella michiganensis M1.
KEGG pathway kom00053
Class: Metabolism > Carbohydrate metabolism

Modules complete in this genome:
- Ascorbate degradation, ascorbate => D-xylulose-5P (M00550)
- UDP-GlcA/GalA biosynthesis, UDP-Glc => UDP-GlcA => UDP-GalA (M00999)
